Path2Models BMID000000142584: Amino sugar and nucleotide sugar metabolism
Organism: Raoultella ornithinolytica B6
44 reactions and 51 genes.
The model assigns no subsystems; reactions are grouped by the KEGG pathway of their KEGG reaction, so a group may be only a fragment of its pathway. Arrows are two-way because the pipeline did not curate directions.

- UDP-D-glucose(2-) ⇌ UDP-alpha-D-galactose in the intracellular. UDP-glucose 4-epimerase (EC 5.1.3.2), encoded by RORB6_11325.
- alpha-D-galactose 1-phosphate(2-) + UDP-D-glucose(2-) ⇌ alpha-D-glucose 1-phosphate(2-) + UDP-alpha-D-galactose in the intracellular. UDP-glucose:alpha-D-galactose-1-phosphate uridylyltransferase (EC 2.7.7.12), encoded by RORB6_11330.
- alpha-D-glucose 6-phosphate(2-) ⇌ alpha-D-glucose 1-phosphate(2-) in the intracellular. alpha-D-Glucose 1-phosphate 1,6-phosphomutase (EC 5.4.2.10, 5.4.2.2, 5.4.2.5, 5.4.2.6, 5.4.2.8), encoded by RORB6_11555.
- H(+) + diphosphate(3-) + UDP-D-glucose(2-) ⇌ H(+) + UTP (3-) + alpha-D-glucose 1-phosphate(2-) in the intracellular. UTP:alpha-D-glucose-1-phosphate uridylyltransferase (EC 2.7.7.9), encoded by RORB6_02010 or RORB6_03940.
- H(+) + ATP + alpha-D-glucose 1-phosphate(2-) ⇌ diphosphate(3-) + ADP-D-glucose in the intracellular. ATP:alpha-D-glucose-1-phosphate adenylyltransferase (EC 2.7.7.27), encoded by RORB6_20455.
- H(+) + diphosphate(3-) + UDP-N-acetyl-alpha-D-glucosamine(2-) ⇌ H(+) + UTP (3-) + N-acetyl-alpha-D-glucosamine 1-phosphate(2-) in the intracellular. UTP:N-acetyl-alpha-D-glucosamine-1-phosphate uridylyltransferase (EC 2.7.7.23), encoded by RORB6_18640.
- H(+) + CoA + N-acetyl-alpha-D-glucosamine 1-phosphate(2-) ⇌ acetyl-CoA(4-) + alpha-D-glucosamine 1-phosphate(1-) in the intracellular. Acetyl-CoA:D-glucosamine-1-phosphate N-acetyltransferase (EC 2.3.1.157), encoded by RORB6_18640.
- H(+) + CoA + N-acetyl-D-glucosamine 6-phosphate ⇌ acetyl-CoA(4-) + 2-ammonio-2-deoxy-D-glucopyranose 6-phosphate(1-) in the intracellular. acetyl-CoA:D-glucosamine-6-phosphate N-acetyltransferase (EC 2.3.1.4), encoded by RORB6_11615.
- L-glutamine zwitterion + beta-D-fructofuranose 6-phosphate(2-) ⇌ 2-ammonio-2-deoxy-D-glucopyranose 6-phosphate(1-) + L-glutamate in the intracellular. L-glutamine:D-fructose-6-phosphate isomerase (deaminating) (EC 2.6.1.16), encoded by RORB6_18645 or RORB6_09070 or RORB6_11610.
- H2O + 2-ammonio-2-deoxy-D-glucopyranose 6-phosphate(1-) ⇌ NH4(+) + beta-D-fructofuranose 6-phosphate(2-) in the intracellular. D-glucosamine-6-phosphate aminohydrolase (ketol isomerizing) (EC 3.5.99.6), encoded by RORB6_11610 or RORB6_09070 or RORB6_18645.
- beta-D-fructofuranose 6-phosphate(2-) ⇌ alpha-D-glucose 6-phosphate(2-) in the intracellular. alpha-D-Glucose 6-phosphate ketol-isomerase (EC 5.3.1.9), encoded by RORB6_15085 or RORB6_15090 or RORB6_17380.
- 2 H(+) + alpha-D-glucose 6-phosphate(2-) + Protein histidine ⇌ D-glucopyranose + Protein N(pi)-phospho-L-histidine in the intracellular. Protein-N(pai)-phosphohistidine:sugar N(pai)-phosphotransferase (EC 2.7.1.69), encoded by RORB6_00670 or RORB6_05190 or RORB6_09165 or RORB6_23685.
- 2 H(+) + D-mannopyranose 6-phosphate(2-) + Protein histidine ⇌ D-mannopyranose + Protein N(pi)-phospho-L-histidine in the intracellular. Protein-N(pai)-phosphohistidine:sugar N(pai)-phosphotransferase (EC 2.7.1.69), encoded by RORB6_03105 or RORB6_03110 or RORB6_03115 or RORB6_15065 or RORB6_15070 or RORB6_15075.
- 2 H(+) + N-acetyl-beta-muramate 6-phosphate + Protein histidine ⇌ N-acetylmuramate + Protein N(pi)-phospho-L-histidine in the intracellular. Protein-N(pai)-phosphohistidine:sugar N(pai)-phosphotransferase (EC 2.7.1.69), encoded by RORB6_00670 or RORB6_19085.
- 2 H(+) + N-acetyl-D-glucosamine 6-phosphate + Protein histidine ⇌ N-acetyl-D-glucosamine + Protein N(pi)-phospho-L-histidine in the intracellular. Protein-N(pai)-phosphohistidine:sugar N(pai)-phosphotransferase (EC 2.7.1.69), encoded by RORB6_11605.
- N,N'-diacetylchitobiose + H2O ⇌ 2 N-acetyl-D-glucosamine in the intracellular. chitobiose N-acetylglucosaminohydrolase (EC 3.2.1.52), encoded by RORB6_09135 or RORB6_16300.
- H2O + chitin ⇌ N-acetyl-D-glucosamine + chitin in the intracellular. D-Mannitol:NAD+ 2-oxidoreductase (EC 3.2.1.14), encoded by RORB6_08670.
- H2O + chitin ⇌ N-acetyl-D-glucosaminide + chitin in the intracellular. [1,4-(N-Acetyl-beta-D-glucosaminyl)]n glycanohydrolase (EC 3.2.1.14), encoded by RORB6_08670.
- H(+) + D-mannopyranose 6-phosphate(2-) + ADP ⇌ D-mannopyranose + ATP in the intracellular. ATP:D-mannose 6-phosphotransferase (EC 2.7.1.1, 2.7.1.7), encoded by RORB6_03105 or RORB6_03110 or RORB6_03115 or RORB6_15065 or RORB6_15070 or RORB6_15075.
- H(+) + alpha-D-glucose 6-phosphate(2-) + ADP ⇌ ATP + alpha-D-glucose in the intracellular. ATP:alpha-D-glucose 6-phosphotransferase (EC 2.7.1.1, 2.7.1.2), encoded by RORB6_00770.
- an oligophosphate + alpha-D-glucose ⇌ an oligophosphate + alpha-D-glucose 6-phosphate(2-) in the intracellular. Polyphosphate:D-glucose 6-phosphotransferase (EC 2.7.1.63), encoded by RORB6_00770.
- H(+) + ADP + beta-D-fructofuranose 6-phosphate(2-) ⇌ beta-D-fructofuranose + ATP in the intracellular. ATP:D-fructose 6-phosphotransferase (EC 2.7.1.1, 2.7.1.4), encoded by RORB6_12500 or RORB6_13545.
- beta-D-fructofuranose 6-phosphate(2-) ⇌ D-mannopyranose 6-phosphate(2-) in the intracellular. D-mannose-6-phosphate aldose-ketose-isomerase (EC 5.3.1.8), encoded by RORB6_05205.
- H2O + N-acetyl-D-glucosamine 6-phosphate ⇌ acetate + 2-ammonio-2-deoxy-D-glucopyranose 6-phosphate(1-) in the intracellular. N-Acetyl-D-glucosamine-6-phosphate amidohydrolase (EC 3.5.1.25), encoded by RORB6_11615.
- alpha-D-glucosamine 1-phosphate(1-) ⇌ 2-ammonio-2-deoxy-D-glucopyranose 6-phosphate(1-) in the intracellular. D-Glucosamine 1-phosphate 1,6-phosphomutase (EC 5.4.2.10, 5.4.2.2), encoded by RORB6_21480.
- UDP-4-amino-4-deoxy-beta-L-arabinose + 2-oxoglutarate ⇌ UDP-beta-L-threo-pentopyranos-4-ulose(2-) + L-glutamate in the intracellular. R07659 (EC 2.6.1.87), encoded by RORB6_20115.
- NAD(+) + UDP-alpha-D-glucuronate(3-) ⇌ NADH(2-) + CO(2) + UDP-beta-L-threo-pentopyranos-4-ulose(2-) in the intracellular. R07658 (EC 1.1.1.305), encoded by RORB6_20125.
- H2O + UDP-D-glucose(2-) + 2 NAD(+) ⇌ 3 H(+) + 2 NADH(2-) + UDP-alpha-D-glucuronate(3-) in the intracellular. UDP-glucose:NAD+ 6-oxidoreductase (EC 1.1.1.22), encoded by RORB6_02105.
- H2O + 2 NAD(+) + UDP-N-acetyl-alpha-D-mannosamine ⇌ 3 H(+) + 2 NADH(2-) + UDP-N-acetyl-alpha-D-mannosaminouronate in the intracellular. UDP-N-acetyl-D-mannosamine:NAD+ 1-oxidoreductase (EC 1.1.1.336), encoded by RORB6_17935.
- H(+) + NADH(2-) + UDP-N-acetyl-3-O-(1-carboxylatovinyl)-alpha-D-glucosamine ⇌ UDP-N-acetyl-alpha-D-muramate + NAD(+) in the intracellular. UDP-N-acetylmuramate:NADP+ oxidoreductase (EC 1.1.1.158), encoded by RORB6_17655.
- H(+) + UDP-N-acetyl-3-O-(1-carboxylatovinyl)-alpha-D-glucosamine + NADPH ⇌ NADP(+) + UDP-N-acetyl-alpha-D-muramate in the intracellular. UDP-N-acetylmuramate:NADP+ oxidoreductase (EC 1.1.1.158), encoded by RORB6_17655.
- UDP-alpha-D-galacturonate ⇌ UDP-alpha-D-glucuronate(3-) in the intracellular. UDP-glucuronate 4-epimerase (EC 5.1.3.6), encoded by RORB6_02135.
- H(+) + diphosphate(3-) + UDP-alpha-D-galactose ⇌ H(+) + UTP (3-) + alpha-D-galactose 1-phosphate(2-) in the intracellular. UTP:alpha-D-galactose-1-phosphate uridylyltransferase (EC 2.7.7.10), encoded by RORB6_11330.
- H(+) + alpha-D-galactose 1-phosphate(2-) + ADP ⇌ ATP + D-galactopyranose in the intracellular. ATP:D-galactose 1-phosphotransferase (EC 2.7.1.6), encoded by RORB6_11335.
- H2O + UDP-N-acetyl-alpha-D-glucosamine(2-) ⇌ H(+) + UDP + N-acetyl-alpha-D-mannosamine in the intracellular. UDP-N-acetyl-D-glucosamine 2-epimerase (EC 3.2.1.-, 3.2.1.183, 5.1.3.14), encoded by RORB6_17940.
- H(+) + N-acetyl-D-mannosamine-6-phosphate + ADP ⇌ ATP + N-acetyl-alpha-D-mannosamine in the intracellular. ATP:N-acyl-D-mannosamine 6-phosphotransferase (EC 2.7.1.59, 2.7.1.60), encoded by RORB6_21290.
- pyruvate + N-acetyl-alpha-D-mannosamine ⇌ N-acetylneuraminate in the intracellular. D-Mannitol:NAD+ 2-oxidoreductase (EC 4.1.3.3), encoded by RORB6_21275.
- H(+) + UDP-4-deoxy-4-formamido-beta-L-arabinose + (6S)-5,6,7,8-tetrahydrofolate ⇌ UDP-4-amino-4-deoxy-beta-L-arabinose + 10-formyltetrahydrofolate(2-) in the intracellular. R07660 (EC 2.1.2.13), encoded by RORB6_20125.
- UDP-4-deoxy-4-formamido-beta-L-arabinose + ditrans,octacis-undecaprenyl phosphate ⇌ 4-deoxy-4-formamido-alpha-L-arabinopyranosyl di-trans,octa-cis-undecaprenyl phosphate + UDP in the intracellular. UDP-4-deoxy-4-formamido-L-arabinose:undecaprenyl-phosphate 4-deoxy-4-formamido-L-arabinosyltransferase (EC 2.4.2.-, 2.7.8.30, 2.7.8.-), encoded by RORB6_20120.
- UDP-N-acetyl-alpha-D-glucosamine(2-) ⇌ UDP-N-acetyl-alpha-D-mannosamine in the intracellular. UDP-N-acetyl-D-glucosamine 2-epimerase (EC 5.1.3.14), encoded by RORB6_17940.
- UDP-N-acetyl-alpha-D-glucosamine(2-) + phosphoenolpyruvate ⇌ UDP-N-acetyl-3-O-(1-carboxylatovinyl)-alpha-D-glucosamine + phosphate in the intracellular. Phosphoenolpyruvate:UDP-N-acetyl-D-glucosamine 1-carboxyvinyl-transferase (EC 2.5.1.7), encoded by RORB6_21415.
- N-acetyl-D-glucosamine 6-phosphate ⇌ N-acetyl-D-mannosamine-6-phosphate in the intracellular. N-Acetyl-D-glucosamine 6-phosphate 2-epimerase (EC 5.1.3.9), encoded by RORB6_21285 or RORB6_23690.
- (R)-lactate + N-acetyl-D-glucosamine 6-phosphate ⇌ N-acetyl-beta-muramate 6-phosphate + H2O in the intracellular. N-acetylmuramate 6-phosphate hydro-lyase (N-acetyl-D-glucosamine 6-phosphate forming) (EC 4.2.1.126), encoded by RORB6_19090.
- H2O + 1,4-beta-D-Xylan ⇌ D-xylose + 1,4-beta-D-Xylan in the intracellular. D-xylose xylohydrolase (EC 3.2.1.37), encoded by RORB6_16030 or RORB6_16130.